Folate Metabolism in Escherichia coli str. K-12 substr. MG1655
Subsystem of Ec_iAF1260 (SophiaSantos/biomass_pertubation), a genome-scale metabolic model of Escherichia coli str. K-12 substr. MG1655. It holds 6 reactions and 8 genes.

1. Glycolaldehyde dehydrogenase, EC 1.2.1.21
   NAD+ + Glycolaldehyde + H2O → 2 H + Nicotinamide adenine dinucleotide reduced + Glycolate  (cytosol)
   Genes: aldA [b1415]

2. methenyltetrahydrofolate cyclohydrolase, EC 1.5.1.15, 3.5.4.9
   5 10 Methenyltetrahydrofolate + H2O ⇌ H + 10 Formyltetrahydrofolate  (cytosol)
   Genes: folD [b0529]

3. formyltetrahydrofolate deformylase, EC 3.5.1.10
   10 Formyltetrahydrofolate + H2O → H + Formate + 5 6 7 8 Tetrahydrofolate  (cytosol)
   Genes: purU [b1232]

4. Glycine Cleavage System, EC 1.4.4.2, 1.8.1.4, 2.1.2.10
   Glycine + NAD+ + 5 6 7 8 Tetrahydrofolate → CO2 + Nicotinamide adenine dinucleotide reduced + Ammonium + 5 10 Methylenetetrahydrofolate  (cytosol)
   Genes: ((gcvH [b2904] and gcvP [b2903]) and gcvT [b2905]) and lpd [b0116]

5. methylenetetrahydrofolate dehydrogenase NADP, EC 1.5.1.5
   NADP+ + 5 10 Methylenetetrahydrofolate ⇌ 5 10 Methenyltetrahydrofolate + Nicotinamide adenine dinucleotide phosphate reduced  (cytosol)
   Genes: folD [b0529]

6. 5 10 methylenetetrahydrofolate reductase NADH, EC 1.5.1.20
   2 H + Nicotinamide adenine dinucleotide reduced + 5 10 Methylenetetrahydrofolate → NAD+ + 5 Methyltetrahydrofolate  (cytosol)
   Genes: metF [b3941]